A KEGG organism pathway
Organism: Haemophilus influenzae KR494 (serotype f) (Prokaryotes > Bacteria > other Gammaproteobacteria > Haemophilus)
Derived from the reference map by orthology, which does not show that the pathway is active here.

Reactions:
- Acetyl-CoA => Acetoacetyl-CoA. 2 Acetyl-CoA <=> CoA + Acetoacetyl-CoA (R00238, EC 2.3.1.9). Catalysed by acetyl-CoA C-acetyltransferase: atoB (HifGL_000446).
- 2-Phosphoglycolate => Glycolate. 2-Phosphoglycolate + H2O <=> Glycolate + Orthophosphate (R01334, EC 3.1.3.18). Catalysed by phosphoglycolate phosphatase: gph (HifGL_000207).
- Hydrogen peroxide => Oxygen. 2 Hydrogen peroxide <=> Oxygen + 2 H2O (R00009, EC 1.11.1.6). Catalysed by catalase: katA (HifGL_000555).
- Glycine => L-Serine. 5,10-Methylenetetrahydrofolate + Glycine + H2O <=> Tetrahydrofolate + L-Serine (R00945, EC 2.1.2.1). Catalysed by glycine hydroxymethyltransferase: glyA (HifGL_000089).
- Hydroxypyruvate => D-Glycerate. D-Glycerate + NAD+ <=> Hydroxypyruvate + NADH + H+ (R01388, EC 1.1.1.29). Catalysed by glycerate dehydrogenase: hprA (HifGL_001039).
- Glycine => Ammonia. Glycine + Tetrahydrofolate + NAD+ <=> 5,10-Methylenetetrahydrofolate + Ammonia + CO2 + NADH + H+ (R01221, EC 1.4.1.27). Catalysed by dihydrolipoyl dehydrogenase: lpdA (HifGL_000936).
- (S)-Malate <=> Oxaloacetate. (S)-Malate + NAD+ <=> Oxaloacetate + NADH + H+ (R00342, EC 1.1.1.37). Catalysed by malate dehydrogenase: mdh (HifGL_000913).
- Formate <=> CO2. Formate + NAD+ <=> H+ + CO2 + NADH (R00519, EC 1.17.1.9). Catalysed by formate dehydrogenase major subunit: HifGL_001502, fdxG (HifGL_001503); formate dehydrogenase iron-sulfur subunit: fdxH (HifGL_001504); formate dehydrogenase subunit gamma: fdxI (HifGL_001505).
- Glycolate <=> Glyoxylate. Glycolate + NAD+ <=> Glyoxylate + NADH + H+ (R00717, EC 1.1.1.29). Catalysed by glycerate dehydrogenase: hprA.
- L-Glutamate => L-Glutamine. ATP + L-Glutamate + Ammonia <=> ADP + Orthophosphate + L-Glutamine (R00253, EC 6.3.1.2). Catalysed by glutamine synthetase: glnA (HifGL_000073).
- D-Glycerate => 2-Phospho-D-glycerate. D-Glycerate + ATP <=> 2-Phospho-D-glycerate + ADP (R08572, EC 2.7.1.165). Catalysed by glycerate 2-kinase: glxK (HifGL_000851).
- 4-Hydroxy-2-oxoglutarate <=> Pyruvate + Glyoxylate (R00470, EC 4.1.3.42). Catalysed by 2-dehydro-3-deoxyphosphogluconate aldolase / (4S)-4-hydroxy-2-oxoglutarate aldolase: eda (HifGL_001545).
- N-Formylderivatives => Formate. 10-Formyltetrahydrofolate + H2O <=> Formate + Tetrahydrofolate (R00944, EC 3.5.1.10). Catalysed by formyltetrahydrofolate deformylase: purU (HifGL_001258).

This pathway is Glyoxylate and dicarboxylate metabolism - Haemophilus influenzae KR494 (serotype f).
KEGG pathway hik00630
Class: Metabolism > Carbohydrate metabolism
